One subsystem of AGORA2 Lactobacillus salivarius NIAS840, a genome-scale metabolic model of Lactobacillus salivarius NIAS840, version 2.01: 10 reactions and 12 genes.
Reactions are grouped by the subsystem they have in other AGORA2 strains.

- Water + Sucrose 6-phosphate -> D-Fructose + D-Glucose 6-phosphate in the cytoplasm. beta-fructofuranosidase (EC 3.2.1.26), encoded by NIAS840_RS01130.
- ADP alpha-D-glucoside(2-) -> ADP + Glycogen + proton in the cytoplasm. glycogen synthase (ADPGlc) (EC 2.4.1.21), encoded by NIAS840_RS01445.
- Glycogen + hydrogenphosphate -> D-Glucose 1-phosphate in the cytoplasm. glycogen phosphorylase, encoded by NIAS840_RS01440 or WP_003705175.1.
- 3-Phospho-D-glyceroyl phosphate + D-Glucose 1-phosphate <-> 3-Phospho-D-glycerate + Alpha-D-Glucose 1,6-bisphosphate in the cytoplasm. 3 phospho D glyceroyl phosphate alpha D glucose 1 phosphate 6 phosphotransferase, encoded by pfkA [WP_003706276.1] or NIAS840_RS06575.
- Water + Maltose 6-phosphate -> D-Glucose 6-phosphate + D-glucose in the cytoplasm. maltose-6-phosphate hydrolase (EC 3.2.1.122), no gene assigned.
- Maltose + hydrogenphosphate <-> beta D-Glucose 1-phosphate + D-glucose in the cytoplasm. Maltose phosphorylase (EC 2.4.1.8), encoded by (WP_003705158.1 or NIAS840_RS01385) and NIAS840_RS01385.
- hydrogenphosphate + Trehalose <-> beta D-Glucose 1-phosphate + D-glucose in the cytoplasm. alpha,alpha-Trehalose:orthophosphate beta-D-glucosyltransferase (EC 2.4.1.64), encoded by (NIAS840_RS01385 or WP_003705158.1) and NIAS840_RS01385.
- 2 Sucrose <-> 1F-beta-D-Fructosylsucrose + D-glucose in the cytoplasm. Sucrose:sucrose 1F-beta-D-fructosyltransferase, encoded by NIAS840_RS07565 or WP_003706500.1.
- Acetyl-CoA + Maltose <-> Acetyl-maltose + Coenzyme A in the cytoplasm. maltose O-acetyltransferase (EC 2.3.1.79), encoded by NIAS840_RS06815.
- Water + alpha,alpha-Trehalose 6-phosphate -> D-Glucose 6-phosphate + D-glucose in the cytoplasm. trehalose-6-phosphate hydrolase (EC 3.2.1.93), encoded by NIAS840_RS02505.

Subsystem: Starch and sucrose metabolism